# Amino sugar and nucleotide sugar metabolism - Streptococcus agalactiae NGBS061
KEGG pathway sage00520
Organism: Streptococcus agalactiae NGBS061 (Prokaryotes > Bacteria > Bacilli > Streptococcus)
Projected from a reference pathway through KEGG orthologs, so not all of it need apply to this organism.
Class: Metabolism > Glycan biosynthesis and metabolism

## UDP-MurNAc biosynthesis, Fru-6P => UDP-MurNAc (module M00995, complete in this genome)
1) D-Fructose 6-phosphate => D-Glucosamine 6-phosphate. L-Glutamine + D-Fructose 6-phosphate <=> L-Glutamate + D-Glucosamine 6-phosphate (R00768, EC 2.6.1.16). Catalysed by glutamine---fructose-6-phosphate transaminase (isomerizing): EN72_05315.
2) D-Glucosamine 6-phosphate <=> alpha-D-Glucosamine 1-phosphate. alpha-D-Glucosamine 1-phosphate <=> D-Glucosamine 6-phosphate (R02060, EC 5.4.2.10). Catalysed by phosphoglucosamine mutase: glmM (EN72_05170).
3) alpha-D-Glucosamine 1-phosphate => N-Acetyl-alpha-D-glucosamine 1-phosphate. Acetyl-CoA + alpha-D-Glucosamine 1-phosphate <=> CoA + N-Acetyl-alpha-D-glucosamine 1-phosphate (R05332, EC 2.3.1.157). Catalysed by bifunctional UDP-N-acetylglucosamine pyrophosphorylase / glucosamine-1-phosphate N-acetyltransferase: glmU (EN72_08410).
4) N-Acetyl-alpha-D-glucosamine 1-phosphate => UDP-N-acetyl-alpha-D-glucosamine. UTP + N-Acetyl-alpha-D-glucosamine 1-phosphate <=> Diphosphate + UDP-N-acetyl-alpha-D-glucosamine (R00416, EC 2.7.7.23). Catalysed by bifunctional UDP-N-acetylglucosamine pyrophosphorylase / glucosamine-1-phosphate N-acetyltransferase: glmU.
5) UDP-N-acetyl-alpha-D-glucosamine => UDP-N-acetyl-3-(1-carboxyvinyl)-D-glucosamine. Phosphoenolpyruvate + UDP-N-acetyl-alpha-D-glucosamine <=> UDP-N-acetyl-3-(1-carboxyvinyl)-D-glucosamine + Orthophosphate (R00660, EC 2.5.1.7). Catalysed by UDP-N-acetylglucosamine 1-carboxyvinyltransferase: EN72_04950, EN72_05065.
6) UDP-N-acetyl-3-(1-carboxyvinyl)-D-glucosamine => UDP-N-acetylmuramate. UDP-N-acetylmuramate + NAD+ <=> UDP-N-acetyl-3-(1-carboxyvinyl)-D-glucosamine + NADH + H+ (R03191, EC 1.3.1.98). Catalysed by UDP-N-acetylmuramate dehydrogenase: murB (EN72_06205). Alternatively: UDP-N-acetylmuramate + NADP+ <=> UDP-N-acetyl-3-(1-carboxyvinyl)-D-glucosamine + NADPH + H+ (R03192, EC 1.3.1.98). Catalysed by UDP-N-acetylmuramate dehydrogenase: murB.

## UDP-Glc biosynthesis, Glc => UDP-Glc (module M00549, complete in this genome)
1) alpha-D-Glucose => alpha-D-Glucose 6-phosphate. ATP + alpha-D-Glucose <=> ADP + alpha-D-Glucose 6-phosphate (R01786, EC 2.7.1.2). Catalysed by glucokinase: EN72_02745.
2) alpha-D-Glucose 6-phosphate <=> D-Glucose 1-phosphate. D-Glucose 1-phosphate <=> alpha-D-Glucose 6-phosphate (R00959, EC 5.4.2.2). Catalysed by phosphoglucomutase: EN72_02850, EN72_05955.
3) D-Glucose 1-phosphate <=> UDP-glucose. UTP + D-Glucose 1-phosphate <=> Diphosphate + UDP-glucose (R00289, EC 2.7.7.9). Catalysed by UTP--glucose-1-phosphate uridylyltransferase: EN72_02395.

## Further reactions
D-Fructose 6-phosphate <=> D-Mannose 6-phosphate. D-Mannose 6-phosphate <=> D-Fructose 6-phosphate (R00772, EC 5.3.1.8). Catalysed by mannose-6-phosphate isomerase: EN72_09115.
UDP-glucose <=> UDP-alpha-D-galactose (R00291, EC 5.1.3.2). Catalysed by UDP-glucose 4-epimerase: EN72_10090.
D-Glucosamine 6-phosphate => D-Fructose 6-phosphate. D-Glucosamine 6-phosphate + H2O <=> D-Fructose 6-phosphate + Ammonia (R00765, EC 3.5.99.6). Catalysed by glucosamine-6-phosphate deaminase: EN72_04735.
N-Acetyl-D-mannosamine 6-phosphate <=> N-Acetyl-D-glucosamine 6-phosphate. N-Acetyl-D-glucosamine 6-phosphate <=> N-Acetyl-D-mannosamine 6-phosphate (R02087, EC 5.1.3.9). Catalysed by N-acylglucosamine-6-phosphate 2-epimerase: EN72_00335.
N-Acetyl-D-glucosamine 6-phosphate => D-Glucosamine 6-phosphate. N-Acetyl-D-glucosamine 6-phosphate + H2O <=> D-Glucosamine 6-phosphate + Acetate (R02059, EC 3.5.1.25). Catalysed by N-acetylglucosamine-6-phosphate deacetylase: EN72_01680.
Chitobiose => N-Acetyl-D-glucosamine. Chitobiose + H2O <=> 2 N-Acetyl-D-glucosamine (R00022, EC 3.2.1.52). Catalysed by beta-N-acetylhexosaminidase: EN72_04270.
alpha-D-Glucose 6-phosphate <=> beta-D-Fructose 6-phosphate (R02740, EC 5.3.1.9). Catalysed by glucose-6-phosphate isomerase: pgi (EN72_02375).
alpha-D-Glucose 6-phosphate <=> D-Fructose 6-phosphate (R13199, EC 5.3.1.9). Catalysed by glucose-6-phosphate isomerase: pgi.
D-Glucose 1-phosphate <=> ADP-glucose. ATP + D-Glucose 1-phosphate <=> Diphosphate + ADP-glucose (R00948, EC 2.7.7.27). Catalysed by glucose-1-phosphate adenylyltransferase: glgC (EN72_05005), EN72_05010.
D-Glucose 1-phosphate => dTDP-glucose. dTTP + D-Glucose 1-phosphate <=> Diphosphate + dTDP-glucose (R02328, EC 2.7.7.24). Catalysed by glucose-1-phosphate thymidylyltransferase: EN72_06645.
D-Mannose => D-Mannose 6-phosphate. Protein N(pi)-phospho-L-histidine + D-Mannose <=> Protein histidine + D-Mannose 6-phosphate (R02630, EC 2.7.1.191). Catalysed by mannose PTS system EIIA component: EN72_10235; mannose PTS system EIIAB component: EN72_02165; mannose PTS system EIIC component: EN72_02160; mannose PTS system EIID component: EN72_02155, EN72_10220.
D-Fructose => D-Fructose 6-phosphate. ATP + D-Fructose <=> ADP + D-Fructose 6-phosphate (R00760, EC 2.7.1.4). Catalysed by fructokinase: EN72_09120.
N-Acetyl-D-galactosamine => N-Acetyl-D-galactosamine 6-phosphate. N-Acetyl-D-galactosamine + Protein N(pi)-phospho-L-histidine <=> N-Acetyl-D-galactosamine 6-phosphate + Protein histidine (R08366, EC 2.7.1.-). Catalysed by N-acetylgalactosamine PTS system EIIA component: EN72_09995; N-acetylgalactosamine PTS system EIIB component: EN72_09985; N-acetylgalactosamine PTS system EIIC component: EN72_09980; N-acetylgalactosamine PTS system EIID component: EN72_09975.
D-Galactosamine => D-Galactosamine 6-phosphate. D-Galactosamine + Protein N(pi)-phospho-L-histidine <=> D-Galactosamine 6-phosphate + Protein histidine (R08367, EC 2.7.1.-). Catalysed by N-acetylgalactosamine PTS system EIIA component: EN72_09995.

## Modules complete in this genome
UDP-Glc biosynthesis, Glc => UDP-Glc (M00549)
UDP-GlcNAc biosynthesis, prokaryotes, Fru-6P => UDP-GlcNAc (M00909)
UDP-MurNAc biosynthesis, Fru-6P => UDP-MurNAc (M00995)
